Pathway: Carbon fixation in photosynthetic organisms - Arsenophonus endosymbiont of Aleurodicus dispersus
KEGG pathway aen00710
Organism: Arsenophonus endosymbiont of Aleurodicus dispersus (Prokaryotes > Bacteria > Enterobacteria > Arsenophonus)
The steps and any description are KEGG's general ones. This genome's genes are matched to them by orthology.
Only part of this genome's gene assignments is listed here.
Class: Metabolism > Energy metabolism

Reductive pentose phosphate cycle (Calvin cycle) (module M00165, partly present)
Step 1: CO2 + D-Ribulose 1,5-bisphosphate => 3-Phospho-D-glycerate. Reaction R00024.
Step 2: 3-Phospho-D-glycerate => 3-Phospho-D-glyceroyl phosphate. ATP + 3-Phospho-D-glycerate <=> ADP + 3-Phospho-D-glyceroyl phosphate (R01512, EC 2.7.2.3). Catalysed by phosphoglycerate kinase: pgk (ARADI_0175).
Step 3: 3-Phospho-D-glyceroyl phosphate => D-Glyceraldehyde 3-phosphate. D-Glyceraldehyde 3-phosphate + Orthophosphate + NAD+ <=> 3-Phospho-D-glyceroyl phosphate + NADH + H+ (R01061, EC 1.2.1.12). Catalysed by glyceraldehyde 3-phosphate dehydrogenase (phosphorylating): gapA (ARADI_0557).
Step 4: D-Glyceraldehyde 3-phosphate <=> Glycerone phosphate (R01015, EC 5.3.1.1). Catalysed by triosephosphate isomerase (TIM): tpiA (ARADI_0646).
Step 5: D-Glyceraldehyde 3-phosphate + Glycerone phosphate => D-Fructose 1,6-bisphosphate. D-Fructose 1,6-bisphosphate <=> Glycerone phosphate + D-Glyceraldehyde 3-phosphate (R01068, EC 4.1.2.13). Catalysed by fructose-bisphosphate aldolase, class II: fbaA (ARADI_0176).
Step 6: D-Fructose 1,6-bisphosphate => D-Fructose 6-phosphate. Reaction R00762.
Step 7: D-Fructose 6-phosphate + D-Glyceraldehyde 3-phosphate <=> D-Erythrose 4-phosphate + D-Xylulose 5-phosphate (R01067, EC 2.2.1.1). Catalysed by transketolase: tktA (ARADI_0173).
Step 8: D-Erythrose 4-phosphate + Glycerone phosphate => Sedoheptulose 1,7-bisphosphate. Sedoheptulose 1,7-bisphosphate <=> Glycerone phosphate + D-Erythrose 4-phosphate (R01829, EC 4.1.2.13). Catalysed by fructose-bisphosphate aldolase, class II: fbaA.
Step 9: From the product of step 7: D-Erythrose 4-phosphate + D-Fructose 6-phosphate => Sedoheptulose 7-phosphate + D-Glyceraldehyde 3-phosphate. Sedoheptulose 7-phosphate + D-Glyceraldehyde 3-phosphate <=> D-Erythrose 4-phosphate + D-Fructose 6-phosphate (R08575, EC 2.2.1.2). Catalysed by transaldolase: talB (ARADI_0036).
Step 10: From the product of step 8: Sedoheptulose 1,7-bisphosphate => Sedoheptulose 7-phosphate. Reaction R01845.
Step 11: Sedoheptulose 7-phosphate + D-Glyceraldehyde 3-phosphate <=> D-Ribose 5-phosphate + D-Xylulose 5-phosphate (R01641, EC 2.2.1.1). Catalysed by transketolase: tktA.
Step 12: D-Ribose 5-phosphate <=> D-Ribulose 5-phosphate (R01056, EC 5.3.1.6). Catalysed by ribose 5-phosphate isomerase A: rpiA (ARADI_0384).
Step 13: From the product of step 11: D-Xylulose 5-phosphate => D-Ribulose 5-phosphate. D-Ribulose 5-phosphate <=> D-Xylulose 5-phosphate (R01529, EC 5.1.3.1). Catalysed by ribulose-phosphate 3-epimerase: rpe (ARADI_0637).
Step 14: D-Ribulose 5-phosphate => D-Ribulose 1,5-bisphosphate. Reaction R01523.
